One subsystem of 1408268.58 (emmamglass/PATHGENN), a genome-scale metabolic model of Corynebacterium ulcerans FRC58: 6 reactions and 5 genes.
The model file names no subsystems; reactions are grouped by the subsystem or pathway that their identifiers have in BiGG, VMH, KEGG or MetaCyc, so a group may be only a fragment of its pathway.
Identifiers like mtv:RVBD_0781 are KEGG genes, often of other species, which seem to stand in for this genome's matching genes.

- O2 + L-Dopa → 4-(L-Alanin-3-yl)-2-hydroxy-cis,cis-muconate 6-semialdehyde + H+ in the cytosol. 3,4-Dihydroxy-L-Phenylalanine:Oxygen 4,5-Oxidoreductase (Recyclizing) (EC 1.13.11.-, 1.13.11.29), encoded by mtv:RVBD_0781.
- 5-Carboxy-2-oxohept-3-enedioate + H+ → 2-Hydroxyhepta-2,4-dienedioate + CO2 in the cytosol. 5-Oxopent-3-ene-1,2,5-tricarboxylate carboxy-lyase (EC 4.1.1.68), encoded by sti:Sthe_2803.
- 2-Oxohept-3-enedioate ⇌ 2-Hydroxyhepta-2,4-dienedioate in the cytosol. rxn02885 (EC 5.3.2.M1, 5.3.3.-), encoded by sti:Sthe_2803.
- 3-Fumarylpyruvate + H2O → Pyruvate + H+ + Fumarate in the cytosol. 3-Fumarylpyruvate Fumarylhydrolase (EC 3.7.1.-, 3.7.1.20, 3.7.1.5), encoded by cuq:Cul210931_0208.
- 3,4-Dihydroxymandelaldehyde + NADH + H+ ⇌ 3,4-Dihydroxyphenylethyleneglycol + NAD in the cytosol. 3,4-Dihydroxyphenylglycolaldehyde Reductase (EC 1.1.1.1), encoded by nzo:SAMEA4504057_0298 or cuz:Cul05146_2087.
- 2 p-hydroxyphenylpyruvate + O2 → 2 4-Hydroxyphenylacetate + 2 CO2 in the cytosol. 4-Hydroxyphenylpyruvate:oxygen oxidoreductase (decarboxylating) (EC 1.2.3.13), no gene assigned.

Genes: mtv:RVBD_0781, sti:Sthe_2803, cuq:Cul210931_0208, nzo:SAMEA4504057_0298, cuz:Cul05146_2087

Subsystem: Tyrosine metabolism